# Biosynthesis of nucleotide sugars - Chenopodium album (lamb's quarters)
KEGG pathway calb01250
Organism: Chenopodium album (lamb's quarters)
Projected from a reference pathway through KEGG orthologs, so not all of it need apply to this organism.
Only part of this genome's gene assignments is listed here.
Class: Pathway map

UDP-Xyl/L-Ara biosynthesis, UDP-Glc => UDP-Xyl => UDP-L-Ala (module M00997, complete in this genome)
1) UDP-glucose => UDP-glucuronate. UDP-glucose + H2O + 2 NAD+ <=> UDP-glucuronate + 2 NADH + 2 H+ (R00286, EC 1.1.1.22). Catalysed by UDPglucose 6-dehydrogenase: LOC145559054 (145559054), LOC145559536 (145559536), LOC145562235 (145562235), LOC145568490 (145568490), LOC145576707 (145576707), LOC145586227 (145586227), LOC145588544 (145588544), LOC145593600 (145593600), LOC145597704 (145597704), LOC145601466 (145601466), LOC145619593 (145619593), LOC145619594 (145619594), LOC145621064 (145621064), LOC145621113 (145621113), LOC145621173 (145621173), LOC145621194 (145621194), LOC145621195 (145621195), LOC145641763 (145641763).
2) UDP-glucuronate => UDP-D-xylose. UDP-glucuronate <=> UDP-D-xylose + CO2 (R01384, EC 4.1.1.35). Catalysed by UDP-apiose/xylose synthase: LOC145558593 (145558593), LOC145589611 (145589611), LOC145619131 (145619131).
3) UDP-D-xylose <=> UDP-L-arabinose. UDP-L-arabinose <=> UDP-D-xylose (R01473, EC 5.1.3.5). Catalysed by UDP-arabinose 4-epimerase: LOC145567565 (145567565), LOC145596620 (145596620), LOC145597409 (145597409).

UDP-L-Rha biosynthesis, UDP-Glc => UDP-L-Rha (module M01021, complete in this genome)
1) UDP-glucose => UDP-4-dehydro-6-deoxy-D-glucose. UDP-glucose <=> UDP-4-dehydro-6-deoxy-D-glucose + H2O (R00293, EC 4.2.1.76). Catalysed by UDP-glucose 4,6-dehydratase: LOC145574769 (145574769), LOC145603714 (145603714), LOC145629179 (145629179).
2) UDP-4-dehydro-6-deoxy-D-glucose <=> UDP-4-keto-rhamnose (R08704, EC 1.1.1.-, 5.1.3.-). Catalysed by 3,5-epimerase/4-reductase: LOC145567690 (145567690), LOC145595543 (145595543), LOC145597638 (145597638).
3) UDP-4-keto-rhamnose => UDP-L-rhamnose. UDP-4-keto-rhamnose + NADPH + H+ <=> UDP-L-rhamnose + NADP+ (R08705, EC 1.1.1.-). Catalysed by 3,5-epimerase/4-reductase: LOC145567690, LOC145595543, LOC145597638.

UDP-Glc biosynthesis, Glc => UDP-Glc (module M00549, complete in this genome)
1) alpha-D-Glucose => alpha-D-Glucose 6-phosphate. ATP + alpha-D-Glucose <=> ADP + alpha-D-Glucose 6-phosphate (R01786, EC 2.7.1.1). Catalysed by hexokinase: LOC145558646 (145558646), LOC145558647 (145558647), LOC145560015 (145560015), LOC145575915 (145575915), LOC145579905 (145579905), LOC145587937 (145587937), LOC145587938 (145587938), LOC145588941 (145588941), LOC145590871 (145590871), LOC145603653 (145603653), LOC145610174 (145610174), LOC145614147 (145614147), LOC145619058 (145619058), LOC145620373 (145620373), LOC145621226 (145621226), LOC145628476 (145628476), LOC145635532 (145635532), LOC145640922 (145640922).
2) alpha-D-Glucose 6-phosphate => D-Glucose 1-phosphate. D-Glucose 1-phosphate <=> alpha-D-Glucose 6-phosphate (R00959, EC 5.4.2.2). Catalysed by phosphoglucomutase: LOC145556783 (145556783), LOC145562356 (145562356), LOC145562829 (145562829), LOC145601049 (145601049), LOC145607875 (145607875), LOC145631472 (145631472).
3) D-Glucose 1-phosphate => UDP-glucose. Reaction R00289.

GDP-L-Fuc biosynthesis, L-Fuc => GDP-L-Fuc (module M01001, complete in this genome)
1) L-Fucose => L-Fucose 1-phosphate. ATP + L-Fucose <=> ADP + L-Fucose 1-phosphate (R03161, EC 2.7.1.52). Catalysed by fucokinase / fucose-1-phosphate guanylyltransferase: LOC145586878 (145586878), LOC145613523 (145613523), LOC145639680 (145639680).
2) L-Fucose 1-phosphate => GDP-L-fucose. GTP + L-Fucose 1-phosphate <=> Diphosphate + GDP-L-fucose (R01951, EC 2.7.7.30). Catalysed by fucokinase / fucose-1-phosphate guanylyltransferase: LOC145586878, LOC145613523, LOC145639680.

Further reactions
  N-Acetyl-alpha-D-glucosamine 1-phosphate => UDP-N-acetyl-alpha-D-glucosamine. UTP + N-Acetyl-alpha-D-glucosamine 1-phosphate <=> Diphosphate + UDP-N-acetyl-alpha-D-glucosamine (R00416, EC 2.7.7.23). Catalysed by UDP-N-acetylglucosamine/UDP-N-acetylgalactosamine diphosphorylase: LOC145572549 (145572549), LOC145616353 (145616353), LOC145623758 (145623758).
  GDP-mannose => GDP-4-dehydro-6-deoxy-D-mannose. GDP-mannose <=> GDP-4-dehydro-6-deoxy-D-mannose + H2O (R00888, EC 4.2.1.47). Catalysed by GDPmannose 4,6-dehydratase: LOC145585518 (145585518), LOC145614375 (145614375), LOC145638362 (145638362).
  N-Acetyl-alpha-D-galactosamine 1-phosphate => UDP-N-acetyl-D-galactosamine. UTP + N-Acetyl-alpha-D-galactosamine 1-phosphate <=> Diphosphate + UDP-N-acetyl-D-galactosamine (R10183, EC 2.7.7.83). Catalysed by UDP-N-acetylglucosamine/UDP-N-acetylgalactosamine diphosphorylase: LOC145572549, LOC145616353, LOC145623758.
  3-Deoxy-D-manno-octulosonate => CMP-3-deoxy-D-manno-octulosonate. CTP + 3-Deoxy-D-manno-octulosonate <=> Diphosphate + CMP-3-deoxy-D-manno-octulosonate (R03351, EC 2.7.7.38). Catalysed by 3-deoxy-manno-octulosonate cytidylyltransferase (CMP-KDO synthetase): LOC145574860 (145574860), LOC145605514 (145605514), LOC145627212 (145627212), LOC145627222 (145627222).
  D-Mannose => D-Mannose 6-phosphate. ATP + D-Mannose <=> ADP + D-Mannose 6-phosphate (R01326, EC 2.7.1.1). Catalysed by hexokinase: LOC145558646, LOC145558647, LOC145560015, LOC145575915, LOC145579905, LOC145587937, LOC145587938, LOC145588941, LOC145590871, LOC145603653, LOC145610174, LOC145614147, LOC145619058, LOC145620373, LOC145621226, LOC145628476, LOC145635532, LOC145640922.
  UDP-glucuronate <=> UDP-D-galacturonate (R01385, EC 5.1.3.6). Catalysed by UDP-glucuronate 4-epimerase: LOC145583386 (145583386), LOC145607734 (145607734), LOC145611663 (145611663), LOC145632440 (145632440), LOC145639493 (145639493).
  UDP-glucose <=> UDP-alpha-D-galactose (R00291, EC 5.1.3.2). Catalysed by UDP-glucose 4-epimerase: LOC145569101 (145569101), LOC145569216 (145569216), LOC145579073 (145579073), LOC145582342 (145582342), LOC145597454 (145597454), LOC145597607 (145597607).
  D-Glucose 1-phosphate => ADP-glucose. ATP + D-Glucose 1-phosphate <=> Diphosphate + ADP-glucose (R00948, EC 2.7.7.27). Catalysed by glucose-1-phosphate adenylyltransferase: LOC145558438 (145558438), LOC145583030 (145583030), LOC145589497 (145589497), LOC145607814 (145607814), LOC145619068 (145619068), LOC145632015 (145632015).
  UDP-glucose => UDP-6-sulfoquinovose. UDP-glucose + Sulfite <=> UDP-6-sulfoquinovose + H2O (R05775, EC 3.13.1.1). Catalysed by UDP-sulfoquinovose synthase: LOC145591452 (145591452), LOC145595904 (145595904).
  UDP-glucuronate => UDP-apiose. UDP-glucuronate <=> UDP-apiose + CO2 (R01386). Catalysed by UDP-apiose/xylose synthase: LOC145558593, LOC145589611, LOC145619131.
  D-Fructose => D-Fructose 6-phosphate. ATP + D-Fructose <=> ADP + D-Fructose 6-phosphate (R00760, EC 2.7.1.1). Catalysed by hexokinase: LOC145558646, LOC145558647, LOC145560015, LOC145575915, LOC145579905, LOC145587937, LOC145587938, LOC145588941, LOC145590871, LOC145603653, LOC145610174, LOC145614147, LOC145619058, LOC145620373, LOC145621226, LOC145628476, LOC145635532, LOC145640922.
  D-Glucosamine => D-Glucosamine 6-phosphate. ATP + D-Glucosamine <=> ADP + D-Glucosamine 6-phosphate (R01961, EC 2.7.1.1). Catalysed by hexokinase: LOC145558646, LOC145558647, LOC145560015, LOC145575915, LOC145579905, LOC145587937, LOC145587938, LOC145588941, LOC145590871, LOC145603653, LOC145610174, LOC145614147, LOC145619058, LOC145620373, LOC145621226, LOC145628476, LOC145635532, LOC145640922.

Modules complete in this genome
  UDP-Glc biosynthesis, Glc => UDP-Glc (M00549)
  UDP-Xyl/L-Ara biosynthesis, UDP-Glc => UDP-Xyl => UDP-L-Ala (M00997)
  UDP-GlcA/GalA biosynthesis, UDP-Glc => UDP-GlcA => UDP-GalA (M00999)
  UDP-L-Rha biosynthesis, UDP-Glc => UDP-L-Rha (M01021)
  GDP-Man biosynthesis, Man => GDP-Man (M01015)
  GDP-L-Fuc biosynthesis, L-Fuc => GDP-L-Fuc (M01001)
